One subsystem of Bifidobacterium longum infantis ATCC 15697 (cgj-tang/MAMBO_MCMC_run), a genome-scale metabolic model of Bifidobacterium longum subsp. infantis: 22 reactions and 29 genes.
The model file names no subsystems; reactions are grouped by the subsystem or pathway that their identifiers have in BiGG, VMH, KEGG or MetaCyc, so a group may be only a fragment of its pathway.

reaction | equation | compartment | EC | gene rule | PMID
adenylosuccinate synthase | L-aspartate(1-) + GTP + IMP → N6-(1,2-Dicarboxyethyl)-AMP + GDP + 2 proton + hydrogenphosphate | cytosol | 6.3.4.4 | 391904.5.peg.124 | -
adenylsuccinate lyase | N6-(1,2-Dicarboxyethyl)-AMP ⇌ AMP + Fumarate | cytosol | 4.3.2.2 | 391904.5.peg.672 | -
adenylosuccinate lyase | (S)-2-[5-Amino-1-(5-phospho-D-ribosyl)imidazole-4-carboxamido]succinate ⇌ 5-Amino-1-(5-Phospho-D-ribosyl)imidazole-4-carboxamide + Fumarate | cytosol | 4.3.2.2 | 391904.5.peg.672 | -
phosphoribosylaminoimidazolecarboxamide formyltransferase | 10-Formyltetrahydrofolate + 5-Amino-1-(5-Phospho-D-ribosyl)imidazole-4-carboxamide ⇌ 5-Formamido-1-(5-phospho-D-ribosyl)imidazole-4-carboxamide + 5,6,7,8-Tetrahydrofolate | cytosol | 2.1.2.3 | 391904.5.peg.1160 | -
IMP cyclohydrolase | Water + IMP ⇌ 5-Formamido-1-(5-phospho-D-ribosyl)imidazole-4-carboxamide | cytosol | 3.5.4.10 | 391904.5.peg.1160 | -
Fumarate dependent DHORD | (S)-dihydroorotate + Fumarate → Orotate + Succinate | cytosol | 1.3.98.1 | - | -
aspartate carbamoyltransferase | L-aspartate(1-) + Carbamoyl phosphate → N-Carbamoyl-L-aspartate + proton + hydrogenphosphate | cytosol | 2.1.3.2 | 391904.5.peg.1465 | -
dihydroorotase | (S)-dihydroorotate + Water ⇌ N-Carbamoyl-L-aspartate + proton | cytosol | 3.5.2.3 | 391904.5.peg.1463 | -
CTP synthase (glutamine) | ATP + L-glutamine + Water + UTP → ADP + CTP + L-glutamate(1-) + 2 proton + hydrogenphosphate | cytosol | 6.3.4.2 | 391904.5.peg.1609 | -
dihydoorotic acid dehydrogenase (quinone8) | (S)-dihydroorotate + Ubiquinone-8 → Orotate + Ubiquinol-8 | cytosol | 1.3.5.2 | (0000000.0.peg.1460 and 0000000.0.peg.1461) or 0000000.0.peg.2083 or 0000000.0.peg.2335 | -
dihydroorotic acid (menaquinone-8) | (S)-dihydroorotate + Menaquinone 8 → Menaquinol 8 + Orotate | cytosol | 1.3.5.2 | (391904.5.peg.1460 and 391904.5.peg.1461) or (391904.5.peg.2083 and 391904.5.peg.2335) | -
(S)-Dihydroorotateoxygen oxidoreductase | (S)-dihydroorotate + O2 → Hydrogen peroxide + Orotate | cytosol | 1.3.3.1 | (0000000.0.peg.1460 and 0000000.0.peg.1461) or 0000000.0.peg.2083 or 0000000.0.peg.2335 | -
GAR transformylase-T | ATP + Formate + N1-(5-Phospho-D-ribosyl)glycinamide → ADP + N2-Formyl-N1-(5-phospho-D-ribosyl)glycinamide + proton + hydrogenphosphate | cytosol | 2.1.2.- | 0000000.0.peg.1949 | -
phosphoribosylformylglycinamidine synthase | ATP + N2-Formyl-N1-(5-phospho-D-ribosyl)glycinamide + L-glutamine + Water → ADP + 2-(Formamido)-N1-(5-phospho-D-ribosyl)acetamidine + L-glutamate(1-) + proton + hydrogenphosphate | cytosol | 1.1.1.21 | 391904.5.peg.1952 | -
phosphoribosylaminoimidazole synthase | ATP + 2-(Formamido)-N1-(5-phospho-D-ribosyl)acetamidine → ADP + 5-amino-1-(5-phospho-D-ribosyl)imidazole + 2 proton + hydrogenphosphate | cytosol | 6.3.3.1 | 391904.5.peg.1969 | -
glutamine phosphoribosyldiphosphate amidotransferase | L-glutamine + Water + 5-Phospho-alpha-D-ribose 1-diphosphate → L-glutamate(1-) + Diphosphate + 5-Phospho-beta-D-ribosylamine | cytosol | 2.4.2.14 | 391904.5.peg.1968 | -
IMP dehydrogenase | Water + IMP + Nicotinamide adenine dinucleotide → proton + Nicotinamide adenine dinucleotide - reduced + Xanthosine 5'-phosphate | cytosol | 1.1.1.205 | 391904.5.peg.1047 or 391904.5.peg.569 | -
GMP synthase | ATP + L-glutamine + Water + Xanthosine 5'-phosphate → AMP + L-glutamate(1-) + GMP + 2 proton + Diphosphate | cytosol | 6.3.5.2 | 391904.8.peg.1793 | -
guanylate kinase (GMPdATP) | dATP + GMP ⇌ dADP + GDP | cytosol | 2.7.4.8 | 0000000.0.peg.733 | -
orotidine-5'-phosphate decarboxylase | proton + Orotidine 5'-phosphate → carbon dioxide + UMP | cytosol | 4.1.1.23 | 391904.5.peg.1462 or 391904.8.peg.755 | -
phosphoribosylaminoimidazolesuccinocarboxamide synthase | 5-amino-1-(5-phospho-D-ribosyl)imidazole-4-carboxylate + L-aspartate(1-) + ATP → (S)-2-[5-Amino-1-(5-phospho-D-ribosyl)imidazole-4-carboxamido]succinate + ADP + proton + hydrogenphosphate | cytosol | 6.3.2.6 | 391904.5.peg.1951 | -
yUMP synthetase | alpha-D-Ribose 5-phosphate + uracil ⇌ Water + Pseudouridine 5-phosphate | cytosol | 4.2.1.70 | (0000000.0.peg.1162 and 0000000.0.peg.805) or (0000000.0.peg.2205 and 0000000.0.peg.2218) | -

Subsystem: Purine and Pyrimidine Biosynthesis